formaldehyde assimilation III (dihydroxyacetone cycle) in an organism or community that the file does not name
Subsystem of output_pathwaytools_HS (PaulineGHG/aucomana), a genome-scale metabolic model of an organism or community that the file does not name. It holds 10 reactions and 17 genes.

1. fructose-bisphosphate aldolase
   β-D-fructose 1,6-bisphosphate <-> glycerone phosphate + D-glyceraldehyde 3-phosphate  (cytosol)
   Genes: (CP000802_1_3080) or (CP000802_1_1849) or (CP000802_1_2223)

2. triosephosphate isomerase
   D-glyceraldehyde 3-phosphate <-> glycerone phosphate  (cytosol)
   Genes: CP000802_1_4149

3. transketolase
   D-sedoheptulose 7-phosphate + D-glyceraldehyde 3-phosphate <-> D-ribose 5-phosphate + D-xylulose 5-phosphate  (cytosol)
   Genes: (CP000802_1_3090) or (CP000802_1_2583)

4. ribose 5-phosphate isomerase A
   D-ribose 5-phosphate <-> D-ribulose 5-phosphate  (cytosol)
   Genes: CP000802_1_3069

5. ribulose-phosphate 3-epimerase
   D-ribulose 5-phosphate <-> D-xylulose 5-phosphate  (cytosol)
   Genes: CP000802_1_3584

6. transketolase
   D-erythrose 4-phosphate + D-xylulose 5-phosphate <-> β-D-fructofuranose 6-phosphate + D-glyceraldehyde 3-phosphate  (cytosol)
   Genes: (CP000802_1_3090) or (CP000802_1_2583)

7. transaldolase
   D-sedoheptulose 7-phosphate + D-glyceraldehyde 3-phosphate <-> β-D-fructofuranose 6-phosphate + D-erythrose 4-phosphate  (cytosol)
   Genes: (CP000802_1_0009) or (CP000802_1_2582)

8. glyceraldehyde-3-phosphate dehydrogenase (phosphorylating)
   D-glyceraldehyde 3-phosphate + phosphate + NAD+ <-> H+ + 3-phospho-D-glyceroyl phosphate + NADH  (cytosol)
   Genes: (CP000802_1_1855) or (CP000802_1_1494)

9. phosphoglycerate kinase
   3-phospho-D-glycerate + ATP <-> 3-phospho-D-glyceroyl phosphate + ADP  (cytosol)
   Genes: CP000802_1_3081

10. phosphatase YbhA
   β-D-fructose 1,6-bisphosphate + H2O -> phosphate + β-D-fructofuranose 6-phosphate  (cytosol)
   Genes: (CP000802_1_3085) or (CP000802_1_0817) or (CP000802_1_4484) or (CP000802_1_4155)

Genes: CP000802_1_3090, CP000802_1_2583, CP000802_1_3080, CP000802_1_1849, CP000802_1_2223, CP000802_1_3085, CP000802_1_0817, CP000802_1_4484, CP000802_1_4155, CP000802_1_1855, CP000802_1_1494, CP000802_1_3081, CP000802_1_3069, CP000802_1_3584, CP000802_1_0009, CP000802_1_2582, CP000802_1_4149